One subsystem of iPfal17 (maureencarey/paradigm), a genome-scale metabolic model of an organism or community that the file does not name: 8 reactions and 3 genes.

- H + Nicotinamide adenine dinucleotide phosphate reduced + Oxidized_thioredoxin → Nicotinamide adenine dinucleotide phosphate + Reduced_thioredoxin in the cytoplasm. thioredoxin-disulfide reductase (EC 1.8.1.9), encoded by PFI1170c.
- 2 H + 2 o2s → Hydrogen_peroxide + O2 in the mitochondria. SPODM_mt (EC 1.15.1.1), encoded by PFF1130c.
- Oxidized_glutathione + H + Nicotinamide adenine dinucleotide phosphate reduced ⇌ 2 Reduced_glutathione + Nicotinamide adenine dinucleotide phosphate in the cytoplasm. Glutathione oxidoreductase (EC 1.8.1.7), encoded by PF14_0192.
- H + Nicotinamide adenine dinucleotide phosphate reduced + gthox ⇌ Nicotinamide adenine dinucleotide phosphate + 2 gthrd in the apicoplast. GTHOr[ap] (EC 1.8.1.7), encoded by PF14_0192.
Boundary reactions, cytoplasm, both ways: ROOH; ROH; proteinSHSH.
Boundary reactions, mitochondria, both ways: proteinSHSH.

Subsystem: Redox MitochondrialAntioxidantSystem